Sulfur metabolism in Levilactobacillus brevis
Subsystem of 1580.66 (emmamglass/ProbioticsAndWomensHealth), a genome-scale metabolic model of Levilactobacillus brevis. It holds 3 reactions and 3 genes.
The model file names no subsystems; reactions are grouped by the subsystem or pathway that their identifiers have in BiGG, VMH, KEGG or MetaCyc, so a group may be only a fragment of its pathway.
Gene identifiers with a prefix, such as pam:PANA_1376, appear to be sequence matches in KEGG and can belong to other species.

1. alkanesulfonate, reduced-FMN:oxygen oxidoreductase, EC 1.14.14.5
   Alkanesulfonate + O2 + FMNH2 ⇌ Sulfite + H2O + FMN + RCHO  (cytosol)
   Genes: pam:PANA_1376

2. 3'-Phospho-5'-Adenylyl Sulfate 3'-Phosphohydrolase, EC 3.1.3.7
   H2O + 3-phosphoadenylylsulfate → Phosphate + APS  (cytosol)
   Genes: nis:NIS_0416 or lbk:LVISKB_0844

3. L-Homocysteine Hydrogen-Sulfide-Lyase (Deaminating; 2-Oxobutanoate-Forming), EC 4.4.1.2
   H2O + Homocysteine → NH3 + H+ + 2-Oxobutyrate + H2S  (cytosol)